1316413.3 (emmamglass/Bacterial_Pathogens_GENRE_Database): Aminobenzoate degradation
Organism: Streptococcus salivarius
6 reactions and 9 genes.
The model file names no subsystems; reactions are grouped by the subsystem or pathway that their identifiers have in BiGG, VMH, KEGG or MetaCyc, so a group may be only a fragment of its pathway.
Gene identifiers with a prefix, such as fbt:D770_25305, appear to be sequence matches in KEGG and can belong to other species.

1. Acylamide aminohydrolase (rxn03869_c), EC 3.5.1.4
   Benzamide + H2O → Benzoate + NH3  (cytosol)
   Genes: fbt:D770_25305 or ssah:HSISS4_00959 or vei:Veis_0353 or lagg:B0E33_10030

2. rxn06609 (rxn06609_c), EC 1.1.99.31
   (S)-4-Hydroxymandelate + A ⇌ 4-Hydroxybenzoylformate + AH2  (cytosol)
   Genes: bhm:D558_0941

3. (S)-2-Hydroxy-2-Phenylacetate:Acceptor 2-Oxidoreductase (rxn07479_c), EC 1.1.99.31
   (S)-Mandelate + FMN ⇌ Benzoylformate + FMNH2  (cytosol)
   Genes: bhm:D558_0941

4. 4-Nitrophenylphosphatase (rxn27618_c), EC 3.1.3.1, 3.1.3.2, 3.1.3.41
   4-Nitrophenyl phosphate + H2O ⇌ PNP + Phosphate  (cytosol)
   Genes: ssah:HSISS4_00730 or bph:Bphy_7446

5. Benzoyl phosphate phosphohydrolase (rxn01034_c), EC 3.6.1.7
   Benzoyl phosphate + H2O → Phosphate + H+ + Benzoate  (cytosol)
   Genes: stj:SALIVA_0244

6. vanillin:NAD oxidoreductase (rxn03969_c), EC 1.2.1.67
   Vanillin + H2O + NAD ⇌ Vanillate + NADH + 2 H+  (cytosol)
   Genes: phr:C6569_00880

Genes: fbt:D770_25305, ssah:HSISS4_00959, vei:Veis_0353, lagg:B0E33_10030, bhm:D558_0941, ssah:HSISS4_00730, bph:Bphy_7446, stj:SALIVA_0244, phr:C6569_00880